Lactobacillus rhamnosus strain L156.4 (Tjmoutinho/Lactobacillus): genome-scale metabolic model of Lacticaseibacillus rhamnosus
File 47715.248.xml in the GitHub repository Tjmoutinho/Lactobacillus.

The model has 1116 reactions, 1168 metabolites and 623 genes. Metabolites by compartment: cytosol 1065, extracellular 103.
The model file names no subsystems; reactions are grouped by the subsystem or pathway that their identifiers have in BiGG, VMH, KEGG or MetaCyc, so a group may be only a fragment of its pathway.

Subsystems (reactions, genes):
- Reactions with no subsystem: 300, 221
- Transport: 108, 114
- Exchange and demand reactions: 104, 0
- Purine metabolism: 52, 42
- Pyrimidine metabolism: 45, 37
- Glycolysis / Gluconeogenesis: 23, 31
- Glycine, serine and threonine metabolism: 20, 22
- Pentose phosphate pathway: 19, 27
- Galactose metabolism: 17, 31
- Histidine metabolism: 15, 18
- Amino sugar and nucleotide sugar metabolism: 15, 18
- Pentose and glucuronate interconversions: 14, 15
- Porphyrin and chlorophyll metabolism: 14, 3
- Starch and sucrose metabolism: 12, 12
- Arginine and proline metabolism: 12, 10
- Alanine, aspartate and glutamate metabolism: 12, 13
- Fatty acid biosynthesis: 12, 5
- One carbon pool by folate: 11, 7
- Pantothenate and CoA biosynthesis: 10, 6
- Glycerophospholipid metabolism: 10, 9
- Pyruvate metabolism: 10, 19
- Fructose and mannose metabolism: 10, 17
- Nicotinate and nicotinamide metabolism: 10, 9
- Terpenoid backbone biosynthesis: 9, 11
- Cysteine and methionine metabolism: 9, 12
- Lysine biosynthesis: 8, 6
- Propanoate metabolism: 8, 11
- Glyoxylate and dicarboxylate metabolism: 8, 9
- Peptidoglycan biosynthesis: 7, 5
- Thiamine metabolism: 7, 8
- Streptomycin biosynthesis: 7, 9
- Naphthalene degradation: 7, 3
- Ubiquinone and other terpenoid-quinone biosynthesis: 7, 6
- Primary bile acid biosynthesis: 6, 3
- Vitamin B6 metabolism: 6, 4
- Phenylalanine, tyrosine and tryptophan biosynthesis: 6, 7
- Fatty acid elongation: 6, 1
- Inositol phosphate metabolism: 6, 7
- Anthocyanin biosynthesis: 6, 1
- Glutathione metabolism: 5, 6
- Sphingolipid metabolism: 4, 3
- Atrazine degradation: 4, 2
- Retinol metabolism: 4, 3
- Carbon fixation in photosynthetic organisms: 4, 6
- Valine, leucine and isoleucine degradation: 4, 2
- Folate biosynthesis: 4, 2
- Tryptophan metabolism: 4, 3
- Methane metabolism: 3, 6
- Phenylalanine metabolism: 3, 6
- Citrate cycle (TCA cycle): 3, 2
- Glycerolipid metabolism: 3, 5
- Ascorbate and aldarate metabolism: 3, 4
- Taurine and hypotaurine metabolism: 3, 6
- Geraniol degradation: 3, 1
- Riboflavin metabolism: 3, 2
- Chloroalkane and chloroalkene degradation: 3, 3
- Drug metabolism - cytochrome P450: 3, 2
- Butanoate metabolism: 3, 5
- D-Glutamine and D-glutamate metabolism: 3, 3
- Limonene and pinene degradation: 2, 1
- glycerol-3-phosphate to cytochrome bo oxidase electron transfer: 2, 1
- beta-Alanine metabolism: 2, 3
- Fatty Acid Degradation: 2, 3
- Steroid biosynthesis: 2, 1
- Arachidonic acid metabolism: 2, 1
- Ether lipid metabolism: 2, 1
- Polycyclic aromatic hydrocarbon degradation: 2, 1
- Lysine degradation: 2, 1
- D-Alanine metabolism: 2, 2
- Carotenoid biosynthesis: 2, 2
- Glycosphingolipid biosynthesis - ganglio series: 2, 2
- Benzoate degradation: 2, 2
- long-chain fatty acid activation: 2, 1
- Drug metabolism - other enzymes: 2, 2
- C5-Branched dibasic acid metabolism: 2, 2
- Tyrosine metabolism: 2, 4
- superpathway of chorismate metabolism: 2, 0
- glycine betaine biosynthesis IV (from glycine): 2, 0
- S-adenosyl-L-methionine cycle I: 1, 1
- superpathway of purines degradation in plants: 1, 1
- (aminomethyl)phosphonate degradation: 1, 1
- Phosphonate and phosphinate metabolism: 1, 1
- pyruvate fermentation to opines: 1, 1
- fructan biosynthesis: 1, 2
- glycerol degradation I: 1, 2
- citrate lyase activation: 1, 1
- Clavulanic acid biosynthesis: 1, 1
- Aminobenzoate degradation: 1, 1
- Synthesis and degradation of ketone bodies: 1, 1
- Lipoic acid metabolism: 1, 1
- succinoglycan biosynthesis: 1, 2
- Selenocompound metabolism: 1, 2
- Flavone and flavonol biosynthesis: 1, 1
- rubber biosynthesis: 1, 1
- Nitrogen metabolism: 1, 1
- sophoraflavanone G biosynthesis: 1, 1
- glycerol degradation V: 1, 3
- heterolactic fermentation: 1, 2
- ATP biosynthesis: 1, 5
- Lipopolysaccharide biosynthesis: 1, 1
- superpathway of methylglyoxal degradation: 1, 2
- aerobic respiration I (cytochrome c): 1, 1
- dibenzothiophene desulfurization: 1, 1
- lactose degradation II: 1, 1
- Cyanoamino acid metabolism: 1, 1
- ophiobolin F biosynthesis: 1, 3
- Metabolism of xenobiotics by cytochrome P450: 1, 2
- vicianin bioactivation: 1, 1
- L-lysine biosynthesis V: 1, 1
- superpathway of cytosolic glycolysis (plants), pyruvate dehydrogenase and TCA cycle: 1, 1
- Styrene degradation: 1, 1
- sedoheptulose bisphosphate bypass: 1, 2
- pentose phosphate pathway (oxidative branch) I: 1, 1
- 2'-deoxymugineic acid phytosiderophore biosynthesis: 1, 1
- superpathway of pentose and pentitol degradation: 1, 1
- poly(ribitol phosphate) wall teichoic acid biosynthesis I (B. subtilis): 1, 0
- L-isoleucine degradation I: 1, 0
- enterobacterial common antigen biosynthesis: 1, 0
- L-leucine degradation I: 1, 0

Biomass reaction GramPositiveBiomass auto biomass: 41.2914 ATP + 0.00793966 NAD + 0.00793966 NADP + 0.00793966 CoA + 0.00793966 FAD + 0.00793966 Pyridoxal phosphate + 0.00793966 S-Adenosyl-L-methionine + 0.261005 L-Glutamate + 0.00793966 Heme + 0.00793966 Mn2+ + 0.409331 Glycine + 0.00793966 Zn2+ + 0.267561 L-Alanine + 0.0424026 GTP + 0.323695 L-Lysine + 0.148326 L-Aspartate + 0.00793966 GSH + 0.00793966 Sulfate + 0.193398 L-Arginine + 0.0261242 CTP + 0.261005 L-Glutamine + 0.216753 L-Serine + 0.00793966 TPP + 0.00793966 Cu2+ + 0.113498 L-Methionine + 0.0282247 UTP + 0.00793966 Ca2+ + 0.0544956 L-Tryptophan + 0.176189 L-Phenylalanine + 41.257 H+ + 0.11104 L-Tyrosine + 0.056954 L-Cysteine + 0.00793966 Tetrahydrofolate + 0.00793966 Cl- + 0.34746 L-Leucine + 0.0143079 dATP + 0.00793966 Putrescine + 0.0819482 L-Histidine + 0.161028 L-Proline + 0.148326 L-Asparagine + 0.00793966 Co2+ + 0.307716 L-Valine + 0.186842 L-Threonine + 0.00793966 Calomide + 0.00793966 10-Formyltetrahydrofolate + 0.00793966 K+ + 0.00793966 Riboflavin + 0.0125664 dGTP + 0.00793966 Mg + 0.00793966 Spermidine + 0.270429 L-Isoleucine + 0.00793966 5-Methyltetrahydrofolate + 0.0125664 dCTP + 0.0143079 TTP + 0.00793966 Siroheme + 0.00180606 Bactoprenyl diphosphate + 0.00793966 Fe2+ + 0.00793966 fe3 + 0.00180606 tcam + 0.00793966 ACP + 0.00793966 2-Demethylmenaquinone 8 + 0.00793966 Menaquinone 8 + 0.00858713 phosphatidylethanolamine dioctadecanoyl + 0.00858713 Phosphatidylglycerol dioctadecanoyl + 0.00793966 Ubiquinone-8 + 0.00180606 Peptidoglycan polymer (n subunits) + 0.00180606 glycerol teichoic acid (n=45), linked, unsubstituted + 0.00180606 glycerol teichoic acid (n=45), linked, D-ala substituted + 0.00180606 glycerol teichoic acid (n=45), linked, glucose substituted + 0.00858713 Diisoheptadecanoylphosphatidylethanolamine + 0.00858713 Dianteisoheptadecanoylphosphatidylethanolamine + 0.00858713 Diisoheptadecanoylphosphatidylglycerol + 0.00858713 Dianteisoheptadecanoylphosphatidylglycerol + 0.00180606 Stearoyllipoteichoic acid (n=24), linked, unsubstituted + 0.00180606 Isoheptadecanoyllipoteichoic acid (n=24), linked, unsubstituted + 0.00180606 Anteisoheptadecanoyllipoteichoic acid (n=24), linked, unsubstituted + 0.00180606 Stearoyllipoteichoic acid (n=24), linked, glucose substituted + 0.00180606 Isoheptadecanoyllipoteichoic acid (n=24), linked, glucose substituted + 0.00180606 Anteisoheptadecanoyllipoteichoic acid (n=24), linked, glucose substituted + 0.00180606 Stearoyllipoteichoic acid (n=24), linked, N-acetyl-D-glucosamine + 0.00180606 Isoheptadecanoyllipoteichoic acid (n=24), linked, N-acetyl-D-glucosamine + 0.00180606 Anteisoheptadecanoyllipoteichoic acid (n=24), linked, N-acetyl-D-glucosamine + 0.00180606 Stearoyllipoteichoic acid (n=24), linked, D-alanine substituted + 0.00180606 Isoheptadecanoyllipoteichoic acid (n=24), linked, D-alanine substituted + 0.00180606 Anteisoheptadecanoyllipoteichoic acid (n=24), linked, D-alanine substituted + 0.00858713 Stearoylcardiolipin (B. subtilis) + 0.00858713 Isoheptadecanoylcardiolipin (B. subtilis) + 0.00858713 Anteisoheptadecanoylcardiolipin (B. subtilis) + Protein biosynthesis + DNA replication + RNA transcription => 45.354 H2O + 41.257 ADP + 41.2491 Phosphate + 0.184895 PPi + 0.00793966 Dimethylbenzimidazole + 0.00793966 Cobinamide + Biomass + 0.00793966 apo-ACP + 0.00722423 Peptidoglycan polymer (n-1 subunits)